blankName (saracardoso/Metabolic_Models): Porphyrin metabolism
Organism: Homo sapiens
18 reactions and 18 genes.

reaction | equation | compartment | EC | gene rule | PMID
MAR04657 | 2-amino-3-oxoadipate + H+ => 5-aminolevulinate + CO2 | mitochondria | 2.3.1.37 | ALAS1 or ALAS2 or CPNE7 | 7592562 Closed in the default model.
MAR04744 | 2 5-aminolevulinate => H+ + 2 H2O + porphobilinogen | cytosol | 4.2.1.24 | ALAD | 15144063, 2394940 Closed in the default model.
MAR04746 | H2O + 4 porphobilinogen => 4 H+ + hydroxymethylbilane + 4 NH3 | cytosol | 2.5.1.61 | HMBS | 1418238
MAR04748 | hydroxymethylbilane => H2O + uroporphyrinogen III | cytosol | 4.2.1.75 | UROS | 3138984, 6466301, 7092213
MAR04750 | 4 H+ + uroporphyrinogen III => 4 CO2 + coproporphyrinogen III | cytosol | 4.1.1.37 | UROD | - Closed in the default model.
MAR04752 | coproporphyrinogen III + 2 H+ + O2 => 2 CO2 + 2 H2O + protoporphyrinogen IX | cytosol | 1.3.3.3 | CPOX | 11248690, 16176984, 16239244
MAR04757 | 3 O2 + protoporphyrinogen IX => 3 H2O2 + protoporphyrin | cytosol | 1.3.3.4 | PPOX | -
MAR04770 | coproporphyrin III + 6 H+ <=> coproporphyrinogen III | cytosol | - | - | 11281297
MAR04769 | 6 H+ + uroporphyrin I <=> uroporphyrinogen III | cytosol | - | - | 11281297
MAR04771 | H2O + uroporphyrinogen I <=> hydroxymethylbilane | cytosol | - | - | -
MAR04755 | 3 O2 + protoporphyrinogen IX => 3 H2O2 + protoporphyrin | mitochondria | 1.3.3.4 | PPOX | 14535846, 16621625, 9578577 Closed in the default model.
MAR04758 | Fe2+ [mitochondria] + protoporphyrin [mitochondria] => 2 H+ [cytosol] + heme [mitochondria] | several | 4.99.1.1 | FECH | 11175906, 11215517, 11853551, 11947230, 1624416, 182145, 2310748, 3196293, 3702737, 406931, 6425295, 7309736, 8818224, 9712849, 9808757
MAR04764 | biliverdin + H+ + NADH => bilirubin + NAD+ | cytosol | 1.3.1.24 | BLVRB or BLVRA | -
MAR04772 | 4 H+ + uroporphyrinogen I => 4 CO2 + coproporphyrinogen I | cytosol | 4.1.1.37 | UROD | 17360334
MAR04773 | coproporphyrin I + 6 H+ <=> coproporphyrinogen I | cytosol | - | - | 11281297
MAR08634 | biliverdin + H+ + NADPH => bilirubin + NADP+ | cytosol | 1.5.1.30, 1.3.1.24 | BLVRB or BLVRA | -
MAR03991 | 4 Fe2+ + 4 H+ + O2 => 4 Fe3+ + 2 H2O | extracellular | 1.16.3.1 | CP or HPS3 or FXN or FTH1 or FTMT | 16405854, 2154449, 9162052, 9722559
MAR06395 | ascorbate + 2 Fe3+ => dehydroascorbic acid + 2 Fe2+ + 2 H+ | extracellular | 1.-.-.- | CYBRD1 | - Closed in the default model.